AAA041L13_SEED_model (joshamilton/Hamilton_acI_2017): Glycerophospholipid metabolism
Organism: an organism or community that the file does not name
5 reactions and 3 genes.
The model file names no subsystems; reactions are grouped by the subsystem or pathway that their identifiers have in BiGG, VMH, KEGG or MetaCyc, so a group may be only a fragment of its pathway.

- H2O + Glycerophosphoethanolamine → Aminoethanol + Glycerol-3-phosphate in the cytosol_0. sn-Glycero-3-phosphoethanolamine glycerophosphohydrolase (EC 3.1.4.2), encoded by AAA041L13_CDS_2342.
- NADP + Glycerol-3-phosphate ⇌ H+ + Glycerone-phosphate + NADPH in the cytosol_0. sn-Glycerol-3-phosphate:NADP+ 2-oxidoreductase (EC 1.1.1.261), encoded by AAA041L13_CDS_1737.
- Glycerol-3-phosphate + NAD ⇌ H+ + NADH + Glycerone-phosphate in the cytosol_0. sn-Glycerol-3-phosphate:NAD+ 2-oxidoreductase (EC 1.1.1.8), encoded by AAA041L13_CDS_1737.
- Glycerol-3-phosphate + CTP ⇌ PPi + CDPglycerol in the cytosol_0. CTP:sn-glycerol-3-phosphate cytidylyltransferase (EC 2.7.7.39), encoded by AAA041L13_CDS_2702.
- Glycerophosphocholine + H2O → Glycerol-3-phosphate + Choline in the cytosol_0. sn-Glycero-3-phosphocholine glycerophosphohydrolase (EC 3.1.4.2), encoded by AAA041L13_CDS_2342.